Glutathione metabolism in Corynebacterium jeikeium
Subsystem of 38289.55 (emmamglass/PATHGENN), a genome-scale metabolic model of Corynebacterium jeikeium. It holds 5 reactions and 8 genes.
The model file names no subsystems; reactions are grouped by the subsystem or pathway that their identifiers have in BiGG, VMH, KEGG or MetaCyc, so a group may be only a fragment of its pathway.
The model names genes by KEGG entries, such as coa:DR71_335. These are probably homologs, not this organism's own genes.

reaction | equation | compartment | EC | gene rule | PMID
rxn31689_c: Cytosol Aminopeptidase | R-S-Cysteinylglycine + H2O <-> R-S-Alanine + Glycine | cytosol | 3.4.11.1, 3.4.11.2, 3.4.11.23 | coa:DR71_335 or caci:CLOAM1498 or coa:DR71_1698 | -
rxn32991_c: L-cysteinylglycine dipeptidase | Cys-Gly + H2O <-> Glycine + L-Cysteine | cytosol | 3.4.11.1, 3.4.11.2, 3.4.11.23 | coa:DR71_335 or caci:CLOAM1498 or coa:DR71_1698 | -
rxn27893_c: Gamma-Glutamylcysteine Synthetase | L-Cysteine + ATP + L-Glutamate -> gamma-Glutamylcysteine + ADP + Phosphate + H+ | cytosol | 6.3.2.2 | req:REQ_04660 or coa:DR71_829 | -
rxn33806_c: Isocitrate Dehydrogenase (Nadp+) | NADP + Isocitrate -> NADPH + CO2 + 2-Oxoglutarate | cytosol | 1.1.1.42 | btr:BT_2082 or coa:DR71_1530 | -
rxn33349_c: GLUTATHIONE PEROXIDASE 6 | H2O2 + 2 GSH -> 2 H2O + Oxidized glutathione | cytosol | 1.11.1.9 | coa:DR71_709 | -

Genes: req:REQ_04660, coa:DR71_829, coa:DR71_335, caci:CLOAM1498, coa:DR71_1698, btr:BT_2082, coa:DR71_1530, coa:DR71_709